One subsystem of AGORA2 Lactobacillus buchneri ATCC 11577, a genome-scale metabolic model of Lactobacillus buchneri ATCC 11577, version 2.01: 11 reactions and 5 genes.
Reactions are grouped by the subsystem they have in other AGORA2 strains.

reaction | equation | compartment | EC | gene rule | PMID
Glycolaldehyde dehydrogenase | glycolaldehyde + H2O + NAD+ <=> glycolate + 2 H+ + NADH | cytoplasm | 1.2.1.21 | 525318.3.peg.1692 | -
Glycolate oxidase | glycolate + O2 => glyoxylate + Hydrogen peroxide | cytoplasm | 1.1.3.15 | 525318.3.peg.1712 | -
Glycolate dehydrogenase (NAD) | glyoxylate + H+ + NADH => glycolate + NAD+ | cytoplasm | 1.1.1.26 | 525318.3.peg.1012 | -
Glycolate oxidase | glycolate + Ubiquinone-8 => glyoxylate + Ubiquinol-8 | cytoplasm | 1.1.3.15 | 525318.3.peg.1712 | -
Glycolate Dehydrogenase (NADP) | glyoxylate + H+ + NADPH => glycolate + NADP+ | cytoplasm | 1.1.1.79 | 525318.3.peg.1012 | -
Glycolate oxidase | glycolate + Menaquinone 8 => glyoxylate + Menaquinol 8 | cytoplasm | 1.1.3.15 | 525318.3.peg.1712 | -
Glycolate oxidase | 2-Demethylmenaquinone 8 + glycolate => 2-Demethylmenaquinol 8 + glyoxylate | cytoplasm | 1.1.3.15 | 525318.3.peg.1712 | -
lacaldehyde reductase (S-propane-1,2-diol forming) | H+ + (S)-lactaldehyde + NADH <=> (S)-propane-1,2-diol + NAD+ | cytoplasm | 1.1.1.77 | - | -
Phosphoglycolate Phosphatase | 2-phosphonatoglycolate(3-) + H2O => glycolate + phosphate | cytoplasm | 3.1.3.18 | 525318.3.peg.267 | -
tartronate semialdehyde reductase irreversible | 2-Hydroxy-3-oxopropanoate + H+ + NADH => D-glycerate + NAD+ | cytoplasm | - | 525318.3.peg.691 | -
tartronate semialdehyde reductase, NADP | 2-Hydroxy-3-oxopropanoate + H+ + NADPH <=> D-glycerate + NADP+ | cytoplasm | 1.1.1.60 | 525318.3.peg.691 | -

Subsystem: Glyoxylate and dicarboxylate metabolism